1260.0 (lanl/friendlyNets): Pantothenate and CoA biosynthesis
Organism: Finegoldia magna
10 reactions and 6 genes.
The model file names no subsystems; reactions are grouped by the subsystem or pathway that their identifiers have in BiGG, VMH, KEGG or MetaCyc, so a group may be only a fragment of its pathway.

1. CoA:apo-[acyl-carrier-protein] pantetheinephosphotransferase (rxn06023_c0), EC 2.7.8.-, 2.7.8.7
   apo-ACP + CoA <=> Adenosine 3-5-bisphosphate + ACP  (cytosol)
   Genes: QKH80419.1

2. ATP:pantothenate 4'-phosphotransferase (rxn12510_c0), EC 2.7.1.33
   PAN + ATP => ADP + H+ + 4-phosphopantothenate  (cytosol)
   Genes: QKH80216.1

3. (R)-4'-Phosphopantothenate:L-cysteine ligase (rxn09177_c0), EC 6.3.2.5
   CTP + 4-phosphopantothenate + L-Cysteine => (R)-4'-Phosphopantothenoyl-L-cysteine + PPi + CMP + 2 H+  (cytosol)
   Genes: QKH79888.1

4. N-[(R)-4'-Phosphopantothenoyl]-L-cysteine carboxy-lyase (rxn02341_c0), EC 4.1.1.36
   H+ + (R)-4'-Phosphopantothenoyl-L-cysteine => CO2 + Phosphopantetheine  (cytosol)
   Genes: QKH79888.1

5. ATP:pantetheine-4'-phosphate adenylyltransferase (rxn02175_c0), EC 2.7.7.3
   Phosphopantetheine + ATP => PPi + Dephospho-CoA  (cytosol)
   Genes: QKH79906.1

6. ATP:dephospho-CoA 3'-phosphotransferase (rxn00100_c0), EC 2.7.1.24
   Dephospho-CoA + ATP => ADP + CoA + H+  (cytosol)
   Genes: QKH80691.1

7. (R)-4'-Phosphopantothenate:L-cysteine ligase (rxn12512_c0), EC 6.3.2.5, 6.3.2.51
   ATP + L-Cysteine + 4-phosphopantothenate => PPi + AMP + 2 H+ + (R)-4'-Phosphopantothenoyl-L-cysteine  (cytosol)
   Genes: QKH79888.1

8. ATP:pantothenate 4'-phosphotransferase (rxn03047_c0), EC 2.7.1.33
   N-Pantothenoylcysteine + ATP => ADP + H+ + (R)-4'-Phosphopantothenoyl-L-cysteine  (cytosol)
   Genes: QKH80216.1

9. (R)-Pantoate:NADP+ 2-oxidoreductase (rxn01790_c0), EC 1.1.1.169
   Pantoate + NADP <=> 2-Dehydropantoate + NADPH + H+  (cytosol)
   Genes: QKH79037.1

10. ATP:pantothenate 4'-phosphotransferase (rxn02128_c0), EC 2.7.1.33, 2.7.1.34
   Pantetheine + ATP => ADP + H+ + Phosphopantetheine  (cytosol)
   Genes: QKH80216.1

Genes: QKH79888.1, QKH80691.1, QKH79906.1, QKH80419.1, QKH80216.1, QKH79037.1